bin40.fa_assembly.RAST.mdl (vicru93/Community-scale-metabolic-modelling-in-AD), a genome-scale metabolic model of an organism or community that the file does not name: subsystems with one or two reactions
The model file names no subsystems; reactions are grouped by the subsystem or pathway that their identifiers have in BiGG, VMH, KEGG or MetaCyc, so a group may be only a fragment of its pathway.

1. aminopeptidase, EC 3.4.13.18
   H2O + gly-asp-L <-> Glycine + L-Aspartate  (cytosol)
   Genes: bin40.fa_assembly.RAST.CDS.879_mRNA and bin40.fa_assembly.RAST.CDS.879
2. methionyl aminopeptidase
   H2O + gly-glu-L <-> L-Glutamate + Glycine  (cytosol)
   Genes: bin40.fa_assembly.RAST.CDS.879_mRNA and bin40.fa_assembly.RAST.CDS.879
Subsystem: Amino Acid Metabolism

1. (3R)-3-Hydroxybutanoyl-CoA hydro-lyase, EC 4.2.1.55
   (R)-3-Hydroxybutanoyl-CoA <-> H2O + Crotonyl-CoA  (cytosol)
   Genes: bin40.fa_assembly.RAST.CDS.926_mRNA and bin40.fa_assembly.RAST.CDS.926
2. aldehyde dehydrogenase (glyoxylate, NAD)
   H2O + NAD + Glyoxalate <-> NADH + 2 H+ + Oxalate  (cytosol)
   Genes: bin40.fa_assembly.RAST.CDS.916_mRNA and bin40.fa_assembly.RAST.CDS.916
Subsystem: Glyoxylate and dicarboxylate metabolism

1. diphosphate phosphohydrolase, EC 3.6.1.1
   H2O + PPi -> 2 Phosphate + H+  (cytosol)
   Genes: bin40.fa_assembly.RAST.CDS.345 and bin40.fa_assembly.RAST.CDS.345_mRNA
Subsystem: (aminomethyl)phosphonate degradation

1. rxn01203, EC 4.1.2.-
   2,4-Dihydroxyhept-2-enedioate -> Pyruvate + 4-Oxobutanoate  (cytosol)
   Genes: bin40.fa_assembly.RAST.CDS.561 and bin40.fa_assembly.RAST.CDS.561_mRNA
Subsystem: Tyrosine metabolism

1. O3-acetyl-L-serine:thiosulfate 2-amino-2-carboxyethyltransferase (reducing, L-cysteine-forming), EC 2.5.1.49, 2.5.1.47
   H2S2O3 + O-Acetyl-L-serine + trdrd -> Acetate + H+ + Sulfite + L-Cysteine + trdox  (cytosol)
   Genes: bin40.fa_assembly.RAST.CDS.1114 and bin40.fa_assembly.RAST.CDS.1114_mRNA
2. Adenosine 3',5'-bisphosphate 3'-phosphohydrolase, EC 3.1.3.7
   H2O + Adenosine 3-5-bisphosphate -> Phosphate + AMP  (cytosol)
   Genes: (bin40.fa_assembly.RAST.CDS.423 and bin40.fa_assembly.RAST.CDS.423_mRNA) or (bin40.fa_assembly.RAST.CDS.424 and bin40.fa_assembly.RAST.CDS.424_mRNA)
Subsystem: Cysteine Metabolism

1. ATP:acetate phosphotransferase, EC 2.7.2.1, 2.7.2.15
   ATP + Acetate <-> ADP + Acetylphosphate  (cytosol)
   Genes: bin40.fa_assembly.RAST.CDS.267 and bin40.fa_assembly.RAST.CDS.267_mRNA
2. acetyl-CoA:phosphate acetyltransferase, EC 2.3.1.8
   Phosphate + Acetyl-CoA -> CoA + Acetylphosphate  (cytosol)
Subsystem: Taurine and hypotaurine metabolism

1. acetaldehyde:NAD+ oxidoreductase (CoA-acetylating), EC 1.2.1.10
   NAD + CoA + Acetaldehyde <-> NADH + Acetyl-CoA + H+  (cytosol)
   Genes: bin40.fa_assembly.RAST.CDS.1230 and bin40.fa_assembly.RAST.CDS.1230_mRNA
2. L-Phenylalanine:2-oxoglutarate aminotransferase, EC 2.6.1.9, 2.6.1.1, 2.6.1.57, 2.6.1.58, 2.6.1.5
   L-Glutamate + Phenylpyruvate -> 2-Oxoglutarate + L-Phenylalanine  (cytosol)
Subsystem: Phenylalanine metabolism

1. Acetyl-CoA:acetyl-CoA C-acetyltransferase, EC 2.3.1.9
   2 Acetyl-CoA <-> CoA + Acetoacetyl-CoA  (cytosol)
   Genes: bin40.fa_assembly.RAST.CDS.930 or bin40.fa_assembly.RAST.CDS.930
Subsystem: Fatty Acid Degradation

1. ATP:L-selenomethione S-adenosyltransferase, EC 2.5.1.6
   H2O + ATP + Selenomethionine -> Phosphate + PPi + H+ + Se-Adenosylselenomethionine  (cytosol)
   Genes: bin40.fa_assembly.RAST.CDS.408_mRNA and bin40.fa_assembly.RAST.CDS.1208_mRNA and bin40.fa_assembly.RAST.CDS.408 and bin40.fa_assembly.RAST.CDS.1208
Subsystem: Selenoamino acid metabolism

1. acyl-CoA:sn-glycerol-3-phosphate 1-O-acyltransferase, EC 2.3.1.15
   Glycerol-3-phosphate + strcoa -> CoA + 1-octadecanoyl-sn-glycerol 3-phosphate  (cytosol)
   Genes: bin40.fa_assembly.RAST.CDS.1074_mRNA and bin40.fa_assembly.RAST.CDS.1074
Subsystem: superpathway of phospholipid biosynthesis I (bacteria)

1. ATP:riboflavin 5'-phosphotransferase, EC 2.7.1.26
   ATP + Riboflavin <-> ADP + FMN + H+  (cytosol)
   Genes: bin40.fa_assembly.RAST.CDS.1143
2. ATP:FMN adenylyltransferase, EC 2.7.7.2
   ATP + FMN -> PPi + FAD  (cytosol)
   Genes: bin40.fa_assembly.RAST.CDS.1143
Subsystem: Riboflavin metabolism

1. Sedoheptulose 1,7-bisphosphate D-glyceraldehyde-3-phosphate-lyase, EC 4.1.2.13, 4.1.2.-
   Sedoheptulose 1,7-bisphosphate <-> Glycerone-phosphate + D-Erythrose4-phosphate  (cytosol)
   Genes: bin40.fa_assembly.RAST.CDS.425 and bin40.fa_assembly.RAST.CDS.645_mRNA and bin40.fa_assembly.RAST.CDS.645 and bin40.fa_assembly.RAST.CDS.425_mRNA and bin40.fa_assembly.RAST.CDS.646_mRNA and bin40.fa_assembly.RAST.CDS.646
2. D-Fructose 6-phosphate:D-glyceraldehyde-3-phosphate glycolaldehyde transferase, EC 2.2.1.1
   D-fructose-6-phosphate + Glyceraldehyde3-phosphate <-> D-Xylulose5-phosphate + D-Erythrose4-phosphate  (cytosol)
   Genes: bin40.fa_assembly.RAST.CDS.1055_mRNA and bin40.fa_assembly.RAST.CDS.1055
Subsystem: Carbon fixation in photosynthetic organisms

1. myo-Inositol:NAD+ 2-oxidoreductase, EC 1.1.1.18
   NAD + L-Inositol <-> NADH + H+ + 2-Inosose  (cytosol)
   Genes: bin40.fa_assembly.RAST.CDS.551_mRNA and bin40.fa_assembly.RAST.CDS.551
Subsystem: Streptomycin biosynthesis

1. guanylate kinase (GMP:dATP)
   H+ + dATP + GMP <-> GDP + dADP  (cytosol)
   Genes: bin40.fa_assembly.RAST.CDS.342_mRNA and bin40.fa_assembly.RAST.CDS.342 and bin40.fa_assembly.RAST.CDS.981_mRNA and bin40.fa_assembly.RAST.CDS.981
Subsystem: Purine and Pyrimidine Biosynthesis

1. Farnesyl diphosphate:Isopentenyl diphosphate farnesyl cistransferase, EC 2.5.1.-
   Isopentenyldiphosphate + Farnesyldiphosphate -> PPi + H+ + trans,trans,cis-Geranylgeranyl diphosphate  (cytosol)
   Genes: bin40.fa_assembly.RAST.CDS.712_mRNA and bin40.fa_assembly.RAST.CDS.712
Subsystem: rubber biosynthesis

1. rxn02527, EC 1.1.1.-
   NADH + H+ + Butanal -> NAD + n-Butanol  (cytosol)
   Genes: bin40.fa_assembly.RAST.CDS.179 and bin40.fa_assembly.RAST.CDS.179_mRNA
Subsystem: Butanoate metabolism

1. D-Fructose 1-phosphate D-glyceraldehyde-3-phosphate-lyase, EC 4.1.2.13
   D-fructose-1-phosphate <-> Glycerone-phosphate + D-Glyceraldehyde  (cytosol)
   Genes: bin40.fa_assembly.RAST.CDS.425 and bin40.fa_assembly.RAST.CDS.645_mRNA and bin40.fa_assembly.RAST.CDS.645 and bin40.fa_assembly.RAST.CDS.425_mRNA and bin40.fa_assembly.RAST.CDS.646_mRNA and bin40.fa_assembly.RAST.CDS.646
2. D-Mannose 6-phosphate 1,6-phosphomutase, EC 5.4.2.8
   D-mannose-6-phosphate <-> D-Mannose1-phosphate  (cytosol)
   Genes: bin40.fa_assembly.RAST.CDS.376 and bin40.fa_assembly.RAST.CDS.376_mRNA
Subsystem: Fructose and mannose metabolism

1. Glutathione:hydrogen-peroxide oxidoreductase, EC 1.11.1.9
   H2O2 + 2 GSH -> 2 H2O + Oxidized glutathione  (cytosol)
   Genes: bin40.fa_assembly.RAST.CDS.651 and bin40.fa_assembly.RAST.CDS.826
Subsystem: Glutathione metabolism

1. Inorganic phosphate transporter, EC 2.A.20.-.-
   Phosphate [cytosol] + H+ [cytosol] -> Phosphate [extracellular space] + H+ [extracellular space]
   Genes: bin40.fa_assembly.RAST.CDS.1024_mRNA and bin40.fa_assembly.RAST.CDS.1024
2. CoA transporter
   CoA [extracellular space] -> CoA [cytosol]
Subsystem: Transport, Nuclear

1. 1-Deoxy-D-xylulose-5-phosphate pyruvate-lyase (carboxylating), EC 2.2.1.7
   Pyruvate + H+ + Glyceraldehyde3-phosphate -> CO2 + 1-deoxy-D-xylulose5-phosphate  (cytosol)
   Genes: bin40.fa_assembly.RAST.CDS.1061_mRNA and bin40.fa_assembly.RAST.CDS.1061
2. ATP:thiamine diphosphotransferase, EC 2.7.6.2
   ATP + Thiamin -> AMP + TPP + H+  (cytosol)
Subsystem: Thiamine metabolism

1. (2-Aminoethyl)phosphonate:pyruvate aminotransferase, EC 2.6.1.37
   Pyruvate + Ciliatine <-> L-Alanine + Phosphonoacetaldehyde  (cytosol)
   Genes: bin40.fa_assembly.RAST.CDS.1240 and bin40.fa_assembly.RAST.CDS.1240_mRNA
Subsystem: Phosphonate and phosphinate metabolism

1. adenylate kinase (Inorganic triphosphate)
   AMP + Triphosphate <-> ADP + PPi  (cytosol)
   Genes: bin40.fa_assembly.RAST.CDS.880_mRNA and bin40.fa_assembly.RAST.CDS.880
Subsystem: Nucleotide Metabolism

1. Uracil permease, EC 2.A.40.-.-
   H+ [extracellular space] + Uracil [extracellular space] <-> H+ [cytosol] + Uracil [cytosol]
   Genes: bin40.fa_assembly.RAST.CDS.912 or bin40.fa_assembly.RAST.CDS.912
Subsystem: Transport, periplasmatic

1. 3-aminopropanal:NAD+ oxidoreductase, EC 1.2.1.3, 1.2.1.19, 1.2.1.-, 1.2.1.5
   NADH + 2 H+ + beta-Alanine <-> H2O + NAD + 3-Aminopropanal  (cytosol)
   Genes: bin40.fa_assembly.RAST.CDS.916_mRNA and bin40.fa_assembly.RAST.CDS.916
Subsystem: beta-Alanine metabolism

1. 4-Nitrophenyl phosphate phosphohydrolase, EC 3.1.3.41, 3.1.3.2, 3.1.3.1
   H2O + 4-Nitrophenyl phosphate -> Phosphate + PNP  (cytosol)
   Genes: bin40.fa_assembly.RAST.CDS.378 and bin40.fa_assembly.RAST.CDS.378_mRNA
Subsystem: Aminobenzoate degradation

1. ATP:Sedoheptulose 7-phosphate 1-phosphotransferase, EC 2.7.1.11
   ATP + Sedoheptulose7-phosphate -> ADP + H+ + Sedoheptulose 1,7-bisphosphate  (cytosol)
   Genes: bin40.fa_assembly.RAST.CDS.347 and bin40.fa_assembly.RAST.CDS.347_mRNA and bin40.fa_assembly.RAST.CDS.258 and bin40.fa_assembly.RAST.CDS.258_mRNA
Subsystem: sedoheptulose bisphosphate bypass

1. 3-oxo-glutaryl-[acp] methyl ester synthase
   Malonyl-acyl-carrierprotein- + Malonyl-acp-methyl-ester <-> CO2 + ACP + 3-Ketoglutaryl-ACP-methyl-ester  (cytosol)
   Genes: bin40.fa_assembly.RAST.CDS.932
Subsystem: biotin biosynthesis I

1. S-methyl-5'-thioadenosine amidohydrolase, EC 3.5.4.31
   H2O + H+ + 5-Methylthioadenosine <-> NH3 + 5'-Deoxy-5'-methylthioinosine  (cytosol)
   Genes: bin40.fa_assembly.RAST.CDS.847 or bin40.fa_assembly.RAST.CDS.847
Subsystem: S-methyl-5'-thioadenosine degradation III

1. [c0], EC 1.17.7.3
   H2O + 1-Hydroxy-2-methyl-2-butenyl 4-diphosphate + Oxidized-flavodoxins <-> 2 H+ + 2-C-methyl-D-erythritol2-4-cyclodiphosphate + Reduced-flavodoxins  (cytosol)
   Genes: bin40.fa_assembly.RAST.CDS.1079_mRNA and bin40.fa_assembly.RAST.CDS.1079
Subsystem: methylerythritol phosphate pathway I

1. UDP-2-acetamido-2,6-dideoxy-beta-L-talose 2-epimerase, EC 5.1.3.28
   UDP-2-acetamido-2,6-dideoxy-beta-L-talose <-> UDP-2-acetamido-2,6-dideoxy-L-galactose(2-)  (cytosol)
   Genes: bin40.fa_assembly.RAST.CDS.539_mRNA and bin40.fa_assembly.RAST.CDS.539
Subsystem: UDP-N-acetyl-beta-L-fucosamine biosynthesis

1. RXN-3443, EC 1.2.1.3
   H2O + NAD + Glyceraldehyde3-phosphate -> NADH + 2 H+ + 3-Phosphoglycerate  (cytosol)
   Genes: bin40.fa_assembly.RAST.CDS.916_mRNA and bin40.fa_assembly.RAST.CDS.916
Subsystem: Entner-Doudoroff pathway III (semi-phosphorylative)

1. NADPH-thioredoxin reductase, EC 1.8.1.9
   NADP + Red-Thioredoxin <-> NADPH + H+ + Ox-Thioredoxin  (cytosol)
   Genes: bin40.fa_assembly.RAST.CDS.783_mRNA and bin40.fa_assembly.RAST.CDS.585 and bin40.fa_assembly.RAST.CDS.585_mRNA and bin40.fa_assembly.RAST.CDS.783
Subsystem: thioredoxin pathway

1. [c0]
   C15812 + Adenylated-ThiS-Proteins + 2 Reducedferredoxin -> AMP + Sulfur-Carrier-Proteins-ThiI + C-terminal Gly-NH-CH(2)-C(O)SH residue + 2 Oxidizedferredoxin  (cytosol)
   Genes: bin40.fa_assembly.RAST.CDS.252_mRNA and bin40.fa_assembly.RAST.CDS.252
Subsystem: thiazole biosynthesis I (facultative anaerobic bacteria)

1. maltodextrin phosphorylase, EC 2.4.1.1
   Phosphate + Maltotetraose <-> Glucose-1-phosphate + Amylotriose  (cytosol)
   Genes: bin40.fa_assembly.RAST.CDS.269 and bin40.fa_assembly.RAST.CDS.269_mRNA
Subsystem: glycogen degradation I

1. cysteine:[ThiI sulfur-carrier protein]-L-cysteine sulfurtransferase desulfurase
   L-Cysteine + Sulfur-Carrier-Proteins-ThiI -> L-Alanine + C15812  (cytosol)
   Genes: bin40.fa_assembly.RAST.CDS.631 and bin40.fa_assembly.RAST.CDS.477 and bin40.fa_assembly.RAST.CDS.631_mRNA
Subsystem: thiazole component of thiamine diphosphate biosynthesis I

1. 6-Amino-2-oxohexanoate cyclation
   2-Oxo-6-aminocaproate -> H2O + H+ + delta1-Piperideine-2-carboxylate  (cytosol)
Subsystem: Lysine degradation

1. rxn02989
   2-Amino-3-carboxymuconate semialdehyde -> H2O + Quinolinate  (cytosol)
Subsystem: Tryptophan metabolism

1. ATP aminohydrolase, EC 3.5.4.18
   H2O + ATP + H+ -> NH3 + ITP  (cytosol)
Subsystem: Nucleotide Salvage Pathway

1. O2 transport via diffusion
   O2 [extracellular space] -> O2 [cytosol]
Subsystem: Transport, Mitochondrial

1. L-2-amino-3-oxobutanoate decarboxylation (spontaneous)
   H+ + L-2-Amino-acetoacetate -> CO2 + Aminoacetone  (cytosol)
Subsystem: aminopropanol phosphate biosynthesis II

1. CO2 transporter via diffusion
   CO2 [extracellular space] <-> CO2 [cytosol]
Subsystem: Transport, Golgi Apparatus

1. RXN-8243
   H2O2 + 2-Oxo-6-aminocaproate -> H2O + CO2 + 5-Aminopentanoate  (cytosol)
Subsystem: L-lysine degradation VII

1. F(1)-ATPase, EC 7.1.2.2, 3.6.3.14
   ADP [cytosol] + Phosphate [cytosol] + 4 H+ [extracellular space] -> H2O [cytosol] + ATP [cytosol] + 3 H+ [cytosol]
Subsystem: ATP biosynthesis

1. citrate hydroxymutase, EC 4.2.1.3
   Citrate -> Isocitrate  (cytosol)
Subsystem: Citric Acid Cycle

1. D-arabinose-5-phosphate aldose-ketose-isomerase, EC 5.3.1.13
   D-Ribulose5-phosphate -> D-Arabinose5-phosphate  (cytosol)
Subsystem: superpathway of (Kdo)2-lipid A biosynthesis

1. diaminopimelate dehydrogenase
   NADPH + NH3 + 2 H+ + tetrahydrodipicolinate -> meso-2,6-Diaminopimelate + NADP  (cytosol)
Subsystem: Threonine and Lysine Metabolism

1. 3-isopropylmalate dehydrogenase
   NAD + 2-Isopropylmalate -> NADH + CO2 + 4MOP  (cytosol)
Subsystem: Valine, leucine, and isoleucine metabolism

1. L-Aspartate-4-semialdehyde hydro-lyase (adding pyruvate and cyclizing), EC 4.2.1.52
   L-Aspartate4-semialdehyde + Pyruvate -> Dihydrodipicolinate + 2 H2O + H+  (cytosol)
Subsystem: L-lysine biosynthesis I

1. trans-hexaprenyltranstransferase, EC 2.5.1.-, 2.5.1.30
   all-trans-Hexaprenyl diphosphate + Isopentenyldiphosphate -> PPi + H+ + all-trans-Heptaprenyl diphosphate  (cytosol)
Subsystem: Teichoic acid biosynthesis

1. hexadecenoyl-coa cis-trans isomerization, EC 5.3.3.8
   Hexadecenoyl-CoA -> (2E)-Hexadecenoyl-CoA + H+  (cytosol)
Subsystem: Fatty acid oxidation

1. Succinate:CoA ligase (ADP-forming), EC 6.2.1.5
   ATP + CoA + Succinate -> Succinyl-CoA + ADP + Phosphate  (cytosol)
2. Isocitrate:NAD+ oxidoreductase (decarboxylating), EC 1.1.1.41, 1.1.1.286
   NAD + Isocitrate -> NADH + CO2 + 2-Oxoglutarate  (cytosol)
Subsystem: Citrate cycle (TCA cycle)

1. acyl-CoA dehydrogenase (hexadecanoyl-CoA)
   NADH + H+ + (2E)-Hexadecenoyl-CoA -> NAD + Palmitoyl-CoA  (cytosol)
Subsystem: Lipids

1. laurate-[acyl-carrier-protein] ligase, EC 6.2.1.20
   ATP + ddca + ACP -> PPi + AMP + H+ + Dodecanoyl-ACP  (cytosol)
Subsystem: Cell Envelope Biosynthesis

1. alanine racemase, EC 5.1.1.1
   L-Alanine -> D-Alanine  (cytosol)
2. D-AlanineD-Alanine ligase (ADP-forming), EC 6.3.2.4
   ATP + 2 D-Alanine -> Ala-Ala + ADP + Phosphate + H+  (cytosol)
Subsystem: D-Alanine metabolism